Butanoate metabolism in Acinetobacter calcoaceticus TG19585
Subsystem of AGORA2 Acinetobacter calcoaceticus TG19585, a genome-scale metabolic model of Acinetobacter calcoaceticus TG19585, version 2.01. It holds 14 reactions and 32 genes.

- Acetoacetyl-CoA + Acetate <=> Acetoacetate + Acetyl-CoA in the cytosol. Acetyl-CoA:acetoacetyl-CoA transferase, reversible (EC 2.8.3.8), encoded by unknown gene and B789_RS0116150.
- (R)-3-hydroxybutyrate + Nicotinamide adenine dinucleotide <=> Acetoacetate + proton + Nicotinamide adenine dinucleotide - reduced in the cytosol. (R)-3-Hydroxybutanoate:NAD+ oxidoreductase (EC 1.1.1.30), encoded by B789_RS0116205 or WP_017389591.1.
- (R)-Acetoin + Coenzyme A + Nicotinamide adenine dinucleotide <=> Acetaldehyde + Acetyl-CoA + proton + Nicotinamide adenine dinucleotide - reduced in the cytosol. acetoin dehydrogenase complex (EC 2.3.1.190), encoded by B789_RS0116030 and B789_RS0116040 and B789_RS0116025 and B789_RS0116035.
- Acetate + Butanoyl-CoA <=> Acetyl-CoA + Butyrate in the cytosol. Acetyl-CoA:butyrate-CoA transferase, reversible (EC 2.8.3.8), encoded by B789_RS0116150 and unknown gene.
- proton + trans-Hex-2-enoyl-CoA + Nicotinamide adenine dinucleotide - reduced <=> Hexanoyl-CoA (n-C6:0CoA) + Nicotinamide adenine dinucleotide in the cytosol. acyl-CoA dehydrogenase (hexanoyl-CoA) (EC 1.3.8.1), encoded by B789_RS0105450 or B789_RS0113270.
- R R 2 3 Butanediol + Nicotinamide adenine dinucleotide <=> (R)-Acetoin + proton + Nicotinamide adenine dinucleotide - reduced in the cytosol. R R butanediol dehydrogenase (EC 1.1.1.4), encoded by B789_RS0116050.
- Flavin adenine dinucleotide oxidized + glutaryl-CoA(5-) + proton => crotonoyl-CoA(4-) + Carbon dioxide + Flavin adenine dinucleotide reduced in the cytosol. glutaryl-CoA dehydrogenase (EC 1.3.8.6), encoded by B789_RS0100310.
- crotonoyl-CoA(4-) + proton + Nicotinamide adenine dinucleotide - reduced <=> Butanoyl-CoA + Nicotinamide adenine dinucleotide in the cytosol. acyl-CoA dehydrogenase (butanoyl-CoA) (EC 1.3.8.1), encoded by (B789_RS0105450 or B789_RS0113270) or (B789_RS0114390 or B789_RS0100850 or B789_RS0102815 or B789_RS0115780 or WP_017388088.1 or B789_RS0103915 or B789_RS0103095 or B789_RS0105820 or B789_RS0112770 or B789_RS0114335 or B789_RS0113310).
- Butanoyl-CoA + Flavin adenine dinucleotide oxidized => crotonoyl-CoA(4-) + Flavin adenine dinucleotide reduced in the cytosol. acyl-CoA dehydrogenase (butanoyl-CoA), encoded by WP_003651160.1 or B789_RS0114470.
- Hydroxymethylglutaryl-CoA => Acetoacetate + Acetyl-CoA in the cytosol. Hydroxymethylglutaryl-CoA lyase (EC 4.1.3.4), encoded by WP_017389368.1 or B789_RS0114450.
- Acetoacetyl-CoA + proton + Nicotinamide adenine dinucleotide phosphate - reduced => (S)-3-hydroxybutanoyl-CoA(4-) + Nicotinamide adenine dinucleotide phosphate in the cytosol. acetoacetyl-CoA reductase reversible, encoded by B789_RS0114375 or B789_RS0114375.
- (S)-3-hydroxybutanoyl-CoA(4-) <=> (R)-3-hydroxybutanoyl-CoA(4-) in the cytosol. (S)-3-Hydroxybutanoyl-coa[c] 3-epimerase (EC 5.1.2.3), encoded by (B789_RS0118020 or B789_RS0107620) or (B789_RS0118020 or B789_RS0107620).
- (S,S)-2,3-Butanediol + Nicotinamide adenine dinucleotide <=> (S)-Acetoin + proton + Nicotinamide adenine dinucleotide - reduced in the cytosol. (S,S)-Butane-2,3-diol:NAD+ oxidoreductase (EC 1.1.1.76), encoded by B789_RS0116050 or B789_RS0116045.
- Water + Nicotinamide adenine dinucleotide + Succinic semialdehyde <=> 2 proton + Nicotinamide adenine dinucleotide - reduced + Succinate in the cytosol. succinate-semialdehyde dehydrogenase (NAD), reversible (EC 1.2.1.16, 1.2.1.24), encoded by WP_017389206.1 or WP_017389700.1.

Genes: B789_RS0118020, B789_RS0107620, B789_RS0116150, B789_RS0105450, B789_RS0113270, B789_RS0114390, B789_RS0100850, B789_RS0102815, B789_RS0115780, WP_017388088.1, B789_RS0103915, B789_RS0103095, B789_RS0105820, B789_RS0112770, B789_RS0114335, B789_RS0113310, WP_003651160.1, B789_RS0114470, B789_RS0116030, B789_RS0116040, B789_RS0116025, B789_RS0116035, B789_RS0116205, WP_017389591.1, B789_RS0116050, B789_RS0100310, WP_017389368.1, B789_RS0114450, B789_RS0114375, B789_RS0116045, WP_017389206.1, WP_017389700.1